Gut microbiome atlas model msp_0213: Cyanoamino acid metabolism
Organism: Flavonifractor plautii (metagenomic species pangenome msp_0213)
3 reactions.
The model file names no subsystems; reactions are grouped by the subsystem or pathway that their identifiers have in BiGG, VMH, KEGG or MetaCyc, so a group may be only a fragment of its pathway.

1. Formamide amidohydrolase (rxn00374), EC 3.5.1.49
   H2O + Formamide -> NH3 + Formate  (cytosol)

2. amygdalin beta-glucosidase (rxn02139), EC 3.2.1.117
   H2O + (R)-Amygdalin -> D-Glucose + (R)-Prunasin  (cytosol)

3. (R)-Prunasin beta-D-glucohydrolase (rxn01860), EC 3.2.1.118
   H2O + (R)-Prunasin -> D-Glucose + Mandelonitrile  (cytosol)